Cell Envelope Biosynthesis, LPS Biosynthesis in Pseudomonas putida KT2440
Subsystem of m9-EX_ttdca_e:3.19-myristic_acidContext_Model (extrevaro/e-merlin), a genome-scale metabolic model of Pseudomonas putida KT2440. It holds 13 reactions and 7 genes.
The model file names no subsystems; reactions are grouped by the subsystem or pathway that their identifiers have in BiGG, VMH, KEGG or MetaCyc, so a group may be only a fragment of its pathway.

1. Galactosyltransferase  LPS core synthesis   galactosyl  1 3Hep1  heptosyl  1 3  heptosyl  1 5  kdo2 lipidA
   Heptosyl heptosyl kdo2 lipidA from pseudomonas + UDPgalactose => Galactosyl heptosyl heptosyl kdo2 lipidA + H+ + UDP C9H11N2O12P2  (cytosol)
   Genes: PP_0343

2. Glucosyltransferase  LPS core synthesis   glycosyl  1  4  galactosyl  1 3Hep1  heptosyl  1 3  heptosyl  1 5  kdo2 lipidA
   Galactosyl heptosyl heptosyl kdo2 lipidA + UDPglucose => Glucosyl 1 4 galactosyl 1 3 heptosyl 1 3 heptosyl 1 5 kdo2 lipidA + H+ + UDP C9H11N2O12P2  (cytosol)
   Genes: PP_4943

3. LPS heptose kinase I  P putida LPS core synthesis
   ATP C10H12N5O13P3 + Heptosyl heptosyl kdo2 lipidA from pseudomonas => ADP C10H12N5O10P2 + H+ + Heptosyl 1 3 phospho 4 heptosyl 1 5 kdo2 lipidA  (cytosol)
   Genes: PP_0344

4. LPS heptose kinase II  Pputida LPS core synthesis
   ATP C10H12N5O13P3 + Heptosyl 1 3 phospho 4 heptosyl 1 5 kdo2 lipidA => ADP C10H12N5O10P2 + H+ + Heptosyl 1 3 biphospho 2 4 heptosyl 1 5 kdo2 lipidA  (cytosol)
   Genes: PP_0345 or PP_0346

5. Phosphoethanolamine transferase  c C181
   Heptosyl 1 3 biphospho 2 4 heptosyl 1 5 kdo2 lipidA + Phosphatidylethanolamine (dioctadec-11-enoyl, n-C18:1) => 1,2-Diacyl-sn-glycerol (dioctadec-11-enoyl, n-C18:1) + Heptosyl 1 3 ethanolaminephosphate 2 phospho 4 heptosyl 1 5 kdo2 lipidA  (cytosol)

6. LPS heptose kinase III  Pputida LPS core synthesis
   ATP C10H12N5O13P3 + Heptosyl 1 3 ethanolaminephosphate 2 phospho 4 heptosyl 1 5 kdo2 lipidA => ADP C10H12N5O10P2 + H+ + Phospho 6 heptosyl 1 3 ethanolaminephosphate 2 phospho 4 heptosyl 1 5 kdo2 lipidA  (cytosol)
   Genes: PP_0345 or PP_0346

7. LPS heptose carbamoyltransferase  LPS core P putida synthesis
   Carbamoyl phosphate + Phospho 6 heptosyl 1 3 ethanolaminephosphate 2 phospho 4 heptosyl 1 5 kdo2 lipidA => H+ + Carbamyl 7 phospho 6 heptosyl 1 3 ethanolaminephosphate 2 phospho 4 heptosyl 1 5 kdo2 lipidA + Phosphate  (cytosol)
   Genes: PP_4944

8. Galactosyltransferase  LPS core synthesis   galactosyl  1 3Hep1  heptosyl  1 3  heptosyl  1 5  kdo2 lipidA
   Carbamyl 7 phospho 6 heptosyl 1 3 ethanolaminephosphate 2 phospho 4 heptosyl 1 5 kdo2 lipidA + UDPgalactose => Galactosyl 1 3 LPS inner core kt + H+ + UDP C9H11N2O12P2  (cytosol)
   Genes: PP_0343

9. Glucosyltransferase  LPS core synthesis   glycosyl  1  4  galactosyl  1 3Hep1  heptosyl  1 3  heptosyl  1 5  kdo2 lipidA
   Galactosyl 1 3 LPS inner core kt + UDPglucose => Glucosyl 1 4 galactosyl 1 3 LPS iner core kt + H+ + UDP C9H11N2O12P2  (cytosol)
   Genes: PP_4943

10. LPS alanyltransferase  LPS core Pputida synthesis
   L-Alanyl-tRNA(Ala) + Glucosyl 1 4 galactosyl 1 3 LPS iner core kt => Glucosyl 1 4 alanyl 2 galactosyl 1 3Hep1 heptosyl 1 3 heptosyl 1 5 kdo2 lipidA + TRNA(Ala)  (cytosol)

11. Glycosyltransferase III  LPS core synthesis   glucosyl  1  3 glucosyl  1  4  alanyl   2  galactosyl  1 3Hep1  heptosyl  1 3  heptosyl  1 5  kdo2 lipidA
   Glucosyl 1 4 alanyl 2 galactosyl 1 3Hep1 heptosyl 1 3 heptosyl 1 5 kdo2 lipidA + UDPglucose => Glucosyl 1 3 glucosyl 1 4 alanyl 2 galactosyl 1 3Hep1 heptosyl 1 3 heptosyl 1 5 kdo2 lipidA + H+ + UDP C9H11N2O12P2  (cytosol)

12. Glycosyltransferase IV  LPS core synthesis   glucosyl  1  6  glucosyl  1  3 glucosyl  1  4  alanyl   2  galactosyl  1 3Hep1  heptosyl  1 3  heptosyl  1 5  kdo2 lipidA
   Glucosyl 1 3 glucosyl 1 4 alanyl 2 galactosyl 1 3Hep1 heptosyl 1 3 heptosyl 1 5 kdo2 lipidA + UDPglucose => H+ + Lipopolysaccharide core Pputida + UDP C9H11N2O12P2  (cytosol)

13. Core oligosaccharide lipid A transport via ABC system  periplasm
   ATP C10H12N5O13P3 [cytosol] + H2O [cytosol] + Lipopolysaccharide core Pputida [cytosol] => ADP C10H12N5O10P2 [cytosol] + H+ [cytosol] + Lipopolysaccharide core Pputida [periplasm] + Phosphate [cytosol]
   Genes: PP_4935